MEint3119Balanced (celawson87/reverseEcology): pyrimidine conversions
Organism: an organism or community that the file does not name
3 reactions and 1 gene.

- ATP + dCMP <-> ADP + dCDP in the cytoplasm. ATP:CMP phosphotransferase (EC 2.7.4.14), encoded by kb|g.236114.CDS.504.
- ATP + CMP <-> ADP + CDP in the cytoplasm. ATP:CMP phosphotransferase (EC 2.7.4.14), encoded by kb|g.236114.CDS.504.
- Cytidine + ITP <-> CMP + IDP in the cytoplasm. ITP:cytidine 5'-phosphotransferase (EC 2.7.1.48), encoded by kb|g.236114.CDS.504.